Glycerophospholipid metabolism in Gardnerella vaginalis
Subsystem of 2702.488 (emmamglass/bacterialvaginosis_interactions), a genome-scale metabolic model of Gardnerella vaginalis. It holds 7 reactions and 6 genes.
The model file names no subsystems; reactions are grouped by the subsystem or pathway that their identifiers have in BiGG, VMH, KEGG or MetaCyc, so a group may be only a fragment of its pathway.
Identifiers like tts:Ththe16_1193 are KEGG genes, often of other species, which seem to stand in for this genome's matching genes.

1. Phsophatidyl-L-serine carboxy-lyase (rxn06090_c), EC 4.1.1.65
   ps_BS + H+ <-> Phosphatidylethanolamine + CO2  (cytosol)
   Genes: tts:Ththe16_1193

2. CTP:phosphatidate cytidyltransferase (rxn06043_c), EC 2.7.7.41
   CTP + 1,2-diacyl-sn-glycerol 3-phosphate <-> CDP-diacylglycerol + PPi  (cytosol)
   Genes: gvg:HMPREF0421_20811

3. CDPdiacylglycerol:sn-glycerol-3-phosphate 3-phosphatidyltransferase (rxn06045_c), EC 2.7.8.5
   Glycerol-3-phosphate + CDP-diacylglycerol <-> Phosphatidylglycerophosphate + CMP + H+  (cytosol)
   Genes: gvg:HMPREF0421_20870 or gvg:HMPREF0421_20860

4. Cdp-Diacylglycerol:Phosphatidylglycerol 3-Phosphatidyltransferase (rxn06081_c), EC 2.7.8.-
   CDP-diacylglycerol + Phosphatidylglycerol <-> Cardiolipin + CMP + H+  (cytosol)
   Genes: gvg:HMPREF0421_20814

5. 1.1.1.8-RXN (rxn37873_c), EC 1.1.1.94
   NAD + Glycerol-3-phosphate <-> NADH + H+ + Glycerone-phosphate  (cytosol)
   Genes: gvh:HMPREF9231_1244

6. Glycerol-3-Phosphate Dehydrogenase (Nad(P)+)-(Nadp) (rxn31786_c), EC 1.1.1.94
   NADP + Glycerol-3-phosphate <-> NADPH + H+ + Glycerone-phosphate  (cytosol)
   Genes: gvh:HMPREF9231_1244

7. CTP:sn-glycerol-3-phosphate cytidylyltransferase (rxn00621_c), EC 2.7.7.39
   CTP + Glycerol-3-phosphate <-> CDPglycerol + PPi  (cytosol)

Genes: tts:Ththe16_1193, gvg:HMPREF0421_20811, gvg:HMPREF0421_20870, gvg:HMPREF0421_20860, gvg:HMPREF0421_20814, gvh:HMPREF9231_1244